908937.9 (emmamglass/PATHGENN): Selenocompound metabolism
Organism: Prevotella dentalis DSM 3688
8 reactions and 26 genes.
The model file names no subsystems; reactions are grouped by the subsystem or pathway that their identifiers have in BiGG, VMH, KEGG or MetaCyc, so a group may be only a fragment of its pathway.
Identifiers like pdt:Prede_0432 are KEGG genes, often of other species, which seem to stand in for this genome's matching genes.

1. Hydrogen selenide:NADP+ oxidoreductase, EC 1.8.1.-, 1.8.1.9
   Selenite + 3 NADPH + 4 H+ <-> Selenide + 3 H2O + 3 NADP  (cytosol)
   Genes: pdt:Prede_0432 or daf:Desaf_2502 or tfa:BW733_11380 or mli:MULP_03331 or myv:G155_14230 or git:C6V83_10585

2. CHLREDRAFT_179884 aminotransferase-like protein [SP:A8JGE3_CHLRE], EC 4.4.1.16
   Selenocysteine + AH2 <-> L-Alanine + Selenide + A  (cytosol)
   Genes: rvi:RVIR1_05940 or mars:A8C75_13210 or rhj:HZY79_11435 or pdt:Prede_0073

3. Selenide,Water Dikinase, EC 2.7.9.3
   H2O + ATP + Selenide <-> Selenophosphate + Phosphate + AMP + H+  (cytosol)
   Genes: bmed:GYM46_14115

4. methaneselenol:NADP+ oxidoreductase, EC 1.8.1.9
   Methylselenic acid + 2 NADPH + 3 H+ <-> Methaneselenol + 2 H2O + 2 NADP  (cytosol)
   Genes: pdt:Prede_0432 or daf:Desaf_2502 or tfa:BW733_11380 or mli:MULP_03331 or myv:G155_14230 or git:C6V83_10585

5. ATP:selenate adenylyltransferase, EC 2.7.7.4
   Selenate + ATP <-> PPi + Adenylylselenate  (cytosol)
   Genes: star:G3545_22785 or swd:Swoo_1687 or bra:BRADO1063 or pvs:A1sIA79_06410 or rpe:RPE_1761 or gur:Gura_3828 or fte:Fluta_3921

6. Selenocystathionine L-homocysteine-lyase (deaminating), EC 4.4.1.8
   Selenocystathionine + H2O <-> NH3 + Pyruvate + Selenohomocysteine  (cytosol)
   Genes: pdt:Prede_0191 or pdt:Prede_1613

7. 5-methyltetrahydropteroyltri-L-glutamate:L-selenohomocysteine Se-methyltransferase, EC 2.1.1.13, 2.1.1.14
   5-Methyltetrahydropteroyltri-L-glutamate + Selenohomocysteine <-> Tetrahydropteroyltri-L-glutamate + Selenomethionine  (cytosol)
   Genes: pdt:Prede_0762 or pet:PEIBARAKI_5068 or olo:ADJ70_01440 or daa:AKL17_2636 or cagg:HYG79_03480

8. Selenomethionine:tRNAMet ligase (AMP-forming), EC 6.1.1.10
   ATP + 2 H+ + Selenomethionine + tRNA(Met) <-> Selenomethionyl-tRNA(Met) + PPi + AMP  (cytosol)
   Genes: pdt:Prede_1192